glutamine biosynthesis in an organism or community that the file does not name
Subsystem of Oxford Tomato Core Model (nadinetoepfer/mmon-gcm), a genome-scale metabolic model of an organism or community that the file does not name. It holds 3 reactions.

1. GLUTAMINESYN-RXN:Glutamate--ammonia ligase, EC 6.3.1.2
   0.65 ATP + L-Glutamate + NH3 + 0.35 aATP => 0.3 aPi + 0.5 aADP + L-Glutamine + 0.55 H+ + 0.5 ADP + 0.7 Pi  (cytoplasm)

2. GLUTAMINESYN-RXN:Glutamate--ammonia ligase, EC 6.3.1.2
   0.9 ATP + L-Glutamate + NH3 + 0.1 aATP => Pi + 0.8 ADP + L-Glutamine + 0.9 H+ + 0.2 aADP  (mitochondrion)

3. GLUTAMINESYN-RXN:Glutamate--ammonia ligase, EC 6.3.1.2
   0.1 aATP + L-Glutamate + 0.9 ATP + NH3 => 0.8 ADP + 0.2 aADP + 0.9 H+ + Pi + L-Glutamine  (plastid)